Galactose metabolism in an organism or community that the file does not name
Subsystem of TBepi3207 (joshamilton/Hamilton_acI_2017), a genome-scale metabolic model of an organism or community that the file does not name. It holds 9 reactions and 7 genes.
The model file names no subsystems; reactions are grouped by the subsystem or pathway that their identifiers have in BiGG, VMH, KEGG or MetaCyc, so a group may be only a fragment of its pathway.

- D-Galactonate -> 2-Dehydro-3-deoxy-D-galactonate in the cytosol. D-Galactonate hydro-lyase (EC 4.2.1.6), encoded by TBepi3207_CDS_1977.
- D-Tagatose 6-phosphate <-> D-Tagatose 1,6-biphosphate in the cytosol. ATP:D-tagatose-6-phosphate 1-phosphotransferase (EC 2.7.1.11, 2.7.1.144, 2.7.1.56), encoded by TBepi3207_CDS_1574.
- UDP-glucose <-> UDP-galactose in the cytosol. UDPglucose 4-epimerase (EC 5.1.3.2), encoded by TBepi3207_CDS_2324.
- UTP + D-Galactose 1-phosphate <-> UDP-galactose in the cytosol. UTP:alpha-D-hexose-1-phosphate uridylyltransferase (EC 2.7.7.10), encoded by TBepi3207_CDS_1780.
- Manninotriose -> Galactose + Melibiose in the cytosol. rxn03838 (EC 3.2.1.22), encoded by TBepi3207_CDS_1875.
- Galactose <-> D-Galactose 1-phosphate in the cytosol. ATP:D-galactose 1-phosphotransferase (EC 2.7.1.6), encoded by TBepi3207_CDS_1889 or TBepi3207_CDS_1876.
- Melibiose <-> D-Glucose + Galactose in the cytosol. alpha-D-Glucoside glucohydrolase (EC 3.2.1.22), encoded by TBepi3207_CDS_1875.
- Stachyose -> Galactose + Melitose in the cytosol. a-galactosidase (stachyose) (EC 3.2.1.22), encoded by TBepi3207_CDS_1875.
- Melitose -> Sucrose + Galactose in the cytosol. Raffinose galactohydrolase (EC 3.2.1.22), encoded by TBepi3207_CDS_1875.